AGORA2 Enterococcus faecalis B1696: Butanoate metabolism
Organism: Enterococcus faecalis B1696
3 reactions and 2 genes.

1. acetolactate decarboxylase, EC 4.1.1.5
   (S)-2-Acetolactate + H+ => (R)-Acetoin + CO2  (cytosol)
   Genes: S9G_RS10065

2. acetoin dehydrogenase complex, EC 2.3.1.190
   (R)-Acetoin + CoA + NAD+ <=> Acetaldehyde + Acetyl-CoA + H+ + NADH  (cytosol)

3. Butyrate kinase, reversible, EC 2.7.2.7
   ATP + Butyrate <=> ADP + Butanoyl phosphate  (cytosol)
   Genes: S9G_RS12220